One subsystem of AGORA2 Streptococcus equi subsp zooepidemicus BHS5, a genome-scale metabolic model of Streptococcus equi subsp zooepidemicus BHS5, version 2.01: 22 reactions and 15 genes.

reaction | equation | compartment | EC | gene rule | PMID
Carbamoyl-Phosphate Synthase (Glutamine-Hydrolysing) | 2 ATP + L-glutamine + H2O + Bicarbonate → 2 ADP + Carbamoyl phosphate + L-glutamate + 2 H+ + phosphate | cytosol | 6.3.5.5 | 681573.3.886_1.peg or 681573.3.887_4.peg | -
aspartate carbamoyltransferase | L-aspartate + Carbamoyl phosphate → N-Carbamoyl-L-aspartate + H+ + phosphate | cytosol | 2.1.3.2 | 681573.3.888_5.peg | -
Dihydroorotase | (S)-dihydroorotate + H2O ⇌ N-Carbamoyl-L-aspartate + H+ | cytosol | 3.5.2.3 | 681573.3.911_6.peg | -
CTP Synthase (Glutamine) | ATP + L-glutamine + H2O + UTP → ADP + CTP + L-glutamate + 2 H+ + phosphate | cytosol | 6.3.4.2 | 681573.3.1923_19.peg | -
Fumarate dependent DHORD | (S)-dihydroorotate + Fumarate → Orotate + Succinate | cytosol | 1.3.98.1 | 681573.3.1385_9.peg | -
Orotidine-5-phosphate pyrophosphate phosphoribosyltransferase | Orotate + 5-Phospho-alpha-D-ribose 1-diphosphate → Orotidine 5-phosphate + Diphosphate | cytosol | 2.4.2.10 | 681573.3.918_13.peg | -
Orotidine-5-Phosphate Decarboxylase | H+ + Orotidine 5-phosphate → CO2 + UMP | cytosol | 4.1.1.23 | 681573.3.919_14.peg | -
Uridine Kinase (ATP:Uridine) | ATP + Uridine → ADP + H+ + UMP | cytosol | 2.7.1.213, 2.7.1.48 | SZBHS5_RS03655 | -
cytidine kinase (dCTP:Cytidine) | Cytidine + dCTP → CMP + dCDP + H+ | cytosol | 2.7.1.48 | SZBHS5_RS03655 | -
cytidine kinase (dUTP:Cytidine) | Cytidine + dUTP → CMP + dUDP + H+ | cytosol | 2.7.1.48 | SZBHS5_RS03655 | -
cytidine kinase (dATP:Cytidine) | Cytidine + dATP → CMP + dADP + H+ | cytosol | 2.7.1.48 | SZBHS5_RS03655 | -
cytidine kinase (dGTP:Cytidine) | Cytidine + dGTP → CMP + dGDP + H+ | cytosol | 2.7.1.48 | SZBHS5_RS03655 | -
cytidine kinase (dTTP:Cytidine) | Cytidine + dTTP → CMP + dTDP + H+ | cytosol | 2.7.1.48 | SZBHS5_RS03655 | -
uridine kinase (GTP:Uridine) | GTP + Uridine → GDP + H+ + UMP | cytosol | 2.7.1.48 | SZBHS5_RS03655 | -
uridine kinase (ITP:Uridine) | ITP(3-) + Uridine → H+ + IDP(3-) + UMP | cytosol | 2.7.1.48 | SZBHS5_RS03655 | -
uridine kinase (UTP:Uridine) | Uridine + UTP → H+ + UDP + UMP | cytosol | 2.7.1.48 | SZBHS5_RS03655 | -
uridine kinase (dCTP:Uridine) | dCTP + Uridine → dCDP + H+ + UMP | cytosol | 2.7.1.48 | SZBHS5_RS03655 | -
uridine kinase (dUTP:Uridine) | dUTP + Uridine → dUDP + H+ + UMP | cytosol | 2.7.1.48 | SZBHS5_RS03655 | -
uridine kinase (dATP:Uridine) | dATP + Uridine → dADP + H+ + UMP | cytosol | 2.7.1.48 | SZBHS5_RS03655 | -
uridine kinase (dGTP:Uridine) | dGTP + Uridine → dGDP + H+ + UMP | cytosol | 2.7.1.48 | SZBHS5_RS03655 | -
uridine kinase (dTTP:Uridine) | dTTP + Uridine → dTDP + H+ + UMP | cytosol | 2.7.1.48 | SZBHS5_RS03655 | -
yUMP synthetase | alpha-D-Ribose 5-phosphate + uracil ⇌ H2O + Pseudouridine 5-phosphate | cytosol | 4.2.1.70 | (SZBHS5_RS08950 and SZBHS5_RS05065) or (unknown gene and SZBHS5_RS06120 and unknown gene and (SZBHS5_RS06900 or SZBHS5_RS03600) and SZBHS5_RS08530 and unknown gene) | -

Genes: 681573.3.888_5.peg, 681573.3.886_1.peg, 681573.3.887_4.peg, 681573.3.1923_19.peg, 681573.3.1385_9.peg, 681573.3.911_6.peg, 681573.3.919_14.peg, 681573.3.918_13.peg, SZBHS5_RS03655, SZBHS5_RS08950, SZBHS5_RS05065, SZBHS5_RS06120, SZBHS5_RS06900, SZBHS5_RS03600, SZBHS5_RS08530

Subsystem: Pyrimidine synthesis